One subsystem of AGORA2 Klebsiella pneumoniae subsp pneumoniae KPNIH17, a genome-scale metabolic model of Klebsiella pneumoniae subsp pneumoniae KPNIH17, version 2.01: 26 reactions and 44 genes.
Reactions are grouped by the subsystem they have in other AGORA2 strains.

- Citrate ⇌ cis-Aconitate + Water in the cytoplasm. aconitase (half-reaction A, Citrate hydro-lyase) (EC 4.2.1.3), encoded by KPNIH17_RS18485 or (unknown gene and KPNIH17_RS07320). MetaNetX MNXR443.
- cis-Aconitate + Water ⇌ Isocitrate in the cytoplasm. aconitase (half-reaction B, Isocitrate hydro-lyase) (EC 4.2.1.3), encoded by KPNIH17_RS18485 or (KPNIH17_RS07320 and unknown gene). MetaNetX MNXR30609.
- Isocitrate + Nicotinamide adenine dinucleotide → 2-Oxoglutarate + Carbon dioxide + Nicotinamide adenine dinucleotide - reduced in the cytoplasm. isocitrate dehydrogenase NAD irreversible, no gene assigned.
- 2-Oxoglutarate + proton + Thiamine diphosphate → 3-Carboxy-1-hydroxypropyl-ThPP + Carbon dioxide in the cytoplasm. 2-oxoglutarate dehydrogenase (EC 1.2.4.2), encoded by 1128951.3.486_12.peg or 1128951.3.487_11.peg. MetaNetX MNXR70375.
- 3-Carboxy-1-hydroxypropyl-ThPP + lipoamide ⇌ S-Succinyldihydrolipoamide + Thiamine diphosphate in the cytoplasm. 3-Carboxy-1-hydroxypropyl-ThPP:lipoamide (EC 1.2.4.2), encoded by 1128951.3.486_12.peg or 1128951.3.487_11.peg. MetaNetX MNXR79613.
- Isocitrate + Nicotinamide adenine dinucleotide phosphate → 2-Oxoglutarate + Carbon dioxide + Nicotinamide adenine dinucleotide phosphate - reduced in the cytoplasm. Isocitrate Dehydrogenase (NADP) (EC 1.1.1.42), encoded by 1128951.3.3604_7.peg.
- Isocitrate → glyoxylate + Succinate in the cytoplasm. Isocitrate lyase (EC 4.1.3.1), encoded by 1128951.3.3453_41.peg. MetaNetX MNXR31733.
- Flavin adenine dinucleotide oxidized + Succinate → Flavin adenine dinucleotide reduced + Fumarate in the cytoplasm. succinate dehydrogenase, no gene assigned.
- Fumarate + Menaquinol 8 → Menaquinone 8 + Succinate in the cytoplasm. fumarate reductase (EC 1.3.99.1), encoded by 1128951.3.3186_22.peg or 1128951.3.3187_23.peg or 1128951.3.3188_24.peg or 1128951.3.3189_26.peg or 1128951.3.489_22.peg. MetaNetX MNXR26704.
- L-malate + Menaquinone 8 → Menaquinol 8 + Oxaloacetate in the cytoplasm. Malate dehydrogenase (menaquinone 8 as acceptor) (EC 1.1.5.4), encoded by 1128951.3.139_40.peg or 1128951.3.4707_40.peg. MetaNetX MNXR26688.
- L-malate + Nicotinamide adenine dinucleotide ⇌ proton + Nicotinamide adenine dinucleotide - reduced + Oxaloacetate in the cytoplasm. Malate Dehydrogenase (EC 1.1.1.299, 1.1.1.37), encoded by 1128951.3.947_38.peg. Rhea 21435; KEGG R00342; MetaNetX MNXR101439.
- ITP(3-) + Oxaloacetate → Carbon dioxide + IDP(3-) + Phosphoenolpyruvate in the cytoplasm. ITP oxaloacetate carboxy lyase adding ITP phosphoenolpyruvate forming, irreversible, encoded by WP_002922591.1 or KPNIH17_RS05635.
- Citrate + Coenzyme A + proton ⇌ Acetyl-CoA + Water + Oxaloacetate in the cytoplasm. Oxaloacetate synthase, reversible (EC 2.3.3.1, 2.3.3.3, 4.1.3.7), encoded by 1128951.3.3782.peg or 1128951.3.493.peg. MetaNetX MNXR1298.
- ATP + Oxaloacetate → ADP + Carbon dioxide + Phosphoenolpyruvate in the cytoplasm. phosphoenolpyruvate carboxykinase (EC 4.1.1.49), encoded by KPNIH17_RS17170 or KPNIH17_RS02960.
- Menaquinone 8 + Succinate → Fumarate + Menaquinol 8 in the cytoplasm. succinate dehydrogenase (irreversible) (menaquinone8), encoded by 1128951.3.491_33.peg or 1128951.3.492_29.peg.
- 2-Demethylmenaquinol 8 + Fumarate → 2-Demethylmenaquinone 8 + Succinate in the cytoplasm. fumarate reductase (EC 1.3.99.1), encoded by 1128951.3.3186_22.peg or 1128951.3.3187_23.peg or 1128951.3.3188_24.peg or 1128951.3.3189_26.peg or 1128951.3.489_22.peg. MetaNetX MNXR69006.
- Ubiquinone-8 + Succinate → Fumarate + Ubiquinol-8 in the cytoplasm. succinate dehydrogenase (irreversible) (EC 1.3.5.2), encoded by 1128951.3.491_33.peg or 1128951.3.492_29.peg. MetaNetX MNXR69008.
- Fumarate + Ubiquinol-8 → Ubiquinone-8 + Succinate in the cytoplasm. fumarate reductase (EC 1.3.99.1), no gene assigned.
- ATP + Coenzyme A + Succinate ⇌ ADP + hydrogenphosphate + Succinyl-CoA in the cytoplasm. succinyl-CoA synthetase (ADP-forming) (EC 6.2.1.5), encoded by 1128951.3.484_20.peg or 1128951.3.485_21.peg. MetaNetX MNXR4958.
- dihydrolipoamide + Succinyl-CoA → S-Succinyldihydrolipoamide + Coenzyme A in the cytoplasm. succinyl-CoA:enzyme N6-(dihydrolipoyl)lysine S-succinyltransferase, irreversible, encoded by 1128951.3.486_12.peg or 1128951.3.487_11.peg.
- Fumarate + Water ⇌ L-malate in the cytoplasm. Fumarase (EC 4.2.1.2), encoded by 1128951.3.2582_34.peg or 1128951.3.2583_36.peg or 1128951.3.4699_35.peg. Rhea 12463; KEGG R01082; MetaNetX MNXR99705.
- Flavin adenine dinucleotide oxidized + L-malate → Flavin adenine dinucleotide reduced + Oxaloacetate in the cytoplasm. (S)-Malate:FAD oxidoreductase, irreversible, encoded by WP_002912994.1 or WP_004152242.1 or KPNIH17_RS04570 or KPNIH17_RS26925.
- L-malate + Ubiquinone-8 → Oxaloacetate + Ubiquinol-8 in the cytoplasm. Malate dehydrogenase (ubiquinone 8 as acceptor) (EC 1.1.5.4), encoded by 1128951.3.139_40.peg or 1128951.3.4707_40.peg. MetaNetX MNXR69427.
- L-malate + Nicotinamide adenine dinucleotide → Carbon dioxide + Nicotinamide adenine dinucleotide - reduced + Pyruvate in the cytoplasm. malic enzyme (NAD) (EC 1.1.1.38), encoded by KPNIH17_RS12715 or WP_002906125.1. MetaNetX MNXR3470.
- Citrate → Acetate + Oxaloacetate in the cytoplasm. Citrate Lyase (EC 4.1.3.6), encoded by KPNIH17_RS18925 or KPNIH17_RS18920 or KPNIH17_RS18930. Rhea 10763; KEGG R00362; MetaNetX MNXR96731.
- Flavin adenine dinucleotide reduced + Ubiquinone-8 ⇌ Flavin adenine dinucleotide oxidized + Ubiquinol-8 in the cytoplasm. succinate dehyrdogenase (EC 1.3.99.1), encoded by ((KPNIH17_RS12045 or KPNIH17_RS25210) and (KPNIH17_RS25205 or WP_002894951.1 or KPNIH17_RS01115 or KPNIH17_RS12050)) or KPNIH17_RS25195 or KPNIH17_RS25200. MetaNetX MNXR84240.

Genes: 1128951.3.486_12.peg, 1128951.3.487_11.peg, KPNIH17_RS18485, KPNIH17_RS07320, KPNIH17_RS18925, KPNIH17_RS18920, KPNIH17_RS18930, 1128951.3.3186_22.peg, 1128951.3.3187_23.peg, 1128951.3.3188_24.peg, 1128951.3.3189_26.peg, 1128951.3.489_22.peg, 1128951.3.2582_34.peg, 1128951.3.2583_36.peg, 1128951.3.4699_35.peg, 1128951.3.3604_7.peg, 1128951.3.3453_41.peg, WP_002912994.1, WP_004152242.1, KPNIH17_RS04570, KPNIH17_RS26925, 1128951.3.947_38.peg, 1128951.3.139_40.peg, 1128951.3.4707_40.peg, KPNIH17_RS12715, WP_002906125.1, WP_002922591.1, KPNIH17_RS05635, 1128951.3.3782.peg, 1128951.3.493.peg, KPNIH17_RS17170, KPNIH17_RS02960, KPNIH17_RS12045, KPNIH17_RS25210, KPNIH17_RS25205, WP_002894951.1, KPNIH17_RS01115, KPNIH17_RS12050, KPNIH17_RS25195, KPNIH17_RS25200, 1128951.3.491_33.peg, 1128951.3.492_29.peg, 1128951.3.484_20.peg, 1128951.3.485_21.peg

Subsystem: Citric acid cycle